Pathway: Lysine biosynthesis - Idiomarina sp. PL1-037
KEGG pathway idp00300
Organism: Idiomarina sp. PL1-037 (Prokaryotes > Bacteria > other Gammaproteobacteria > Idiomarina)
Projected from a reference pathway through KEGG orthologs, so not all of it need apply to this organism.
Class: Metabolism > Amino acid metabolism

## Lysine biosynthesis, succinyl-DAP pathway, aspartate => lysine (module M00016, complete in this genome)
1) L-Aspartate => 4-Phospho-L-aspartate. ATP + L-Aspartate <=> ADP + 4-Phospho-L-aspartate (R00480, EC 2.7.2.4). Catalysed by aspartate kinase: lysC (U0358_07655); bifunctional aspartokinase / homoserine dehydrogenase 2: U0358_12720.
2) 4-Phospho-L-aspartate => L-Aspartate 4-semialdehyde. L-Aspartate 4-semialdehyde + Orthophosphate + NADP+ <=> 4-Phospho-L-aspartate + NADPH + H+ (R02291, EC 1.2.1.11). Catalysed by aspartate-semialdehyde dehydrogenase: U0358_04775.
3) L-Aspartate 4-semialdehyde => (2S,4S)-4-Hydroxy-2,3,4,5-tetrahydrodipicolinate. L-Aspartate 4-semialdehyde + Pyruvate <=> (2S,4S)-4-Hydroxy-2,3,4,5-tetrahydrodipicolinate + H2O (R10147, EC 4.3.3.7). Catalysed by 4-hydroxy-tetrahydrodipicolinate synthase: dapA (U0358_07755).
4) (2S,4S)-4-Hydroxy-2,3,4,5-tetrahydrodipicolinate => 2,3,4,5-Tetrahydrodipicolinate. 2,3,4,5-Tetrahydrodipicolinate + NAD+ + H2O <=> (2S,4S)-4-Hydroxy-2,3,4,5-tetrahydrodipicolinate + NADH + H+ (R04198, EC 1.17.1.8). Catalysed by 4-hydroxy-tetrahydrodipicolinate reductase: dapB (U0358_04985). Alternatively: 2,3,4,5-Tetrahydrodipicolinate + NADP+ + H2O <=> (2S,4S)-4-Hydroxy-2,3,4,5-tetrahydrodipicolinate + NADPH + H+ (R04199, EC 1.17.1.8). Catalysed by 4-hydroxy-tetrahydrodipicolinate reductase: dapB.
5) 2,3,4,5-Tetrahydrodipicolinate => N-Succinyl-2-L-amino-6-oxoheptanedioate. Succinyl-CoA + 2,3,4,5-Tetrahydrodipicolinate + H2O <=> CoA + N-Succinyl-2-L-amino-6-oxoheptanedioate (R04365, EC 2.3.1.117). Catalysed by 2,3,4,5-tetrahydropyridine-2,6-dicarboxylate N-succinyltransferase: dapD (U0358_05685).
6) N-Succinyl-2-L-amino-6-oxoheptanedioate <=> N-Succinyl-LL-2,6-diaminoheptanedioate. N-Succinyl-LL-2,6-diaminoheptanedioate + 2-Oxoglutarate <=> N-Succinyl-2-L-amino-6-oxoheptanedioate + L-Glutamate (R04475, EC 2.6.1.17). Catalysed by acetylornithine/N-succinyldiaminopimelate aminotransferase: U0358_11945.
7) N-Succinyl-LL-2,6-diaminoheptanedioate => LL-2,6-Diaminoheptanedioate. N-Succinyl-LL-2,6-diaminoheptanedioate + H2O <=> Succinate + LL-2,6-Diaminoheptanedioate (R02734, EC 3.5.1.18). Catalysed by succinyl-diaminopimelate desuccinylase: dapE (U0358_07730).
8) LL-2,6-Diaminoheptanedioate <=> meso-2,6-Diaminoheptanedioate (R02735, EC 5.1.1.7). Catalysed by diaminopimelate epimerase: dapF (U0358_13130).
9) meso-2,6-Diaminoheptanedioate => L-Lysine. meso-2,6-Diaminoheptanedioate <=> L-Lysine + CO2 (R00451, EC 4.1.1.20). Catalysed by diaminopimelate decarboxylase: lysA (U0358_13135).

## Further reactions
meso-2,6-Diaminoheptanedioate => UDP-N-acetylmuramoyl-L-alanyl-gamma-D-glutamyl-meso-2,6-diaminopimelate. ATP + UDP-N-acetylmuramoyl-L-alanyl-D-glutamate + meso-2,6-Diaminoheptanedioate <=> ADP + Orthophosphate + UDP-N-acetylmuramoyl-L-alanyl-gamma-D-glutamyl-meso-2,6-diaminopimelate (R02788, EC 6.3.2.13). Catalysed by UDP-N-acetylmuramoyl-L-alanyl-D-glutamate--2,6-diaminopimelate ligase: murE (U0358_02270).
UDP-N-acetylmuramoyl-L-alanyl-gamma-D-glutamyl-meso-2,6-diaminopimelate => UDP-N-acetylmuramoyl-L-alanyl-D-glutamyl-6-carboxy-L-lysyl-D-alanyl-D-alanine. ATP + UDP-N-acetylmuramoyl-L-alanyl-gamma-D-glutamyl-meso-2,6-diaminopimelate + D-Alanyl-D-alanine <=> ADP + Orthophosphate + UDP-N-acetylmuramoyl-L-alanyl-D-glutamyl-6-carboxy-L-lysyl-D-alanyl-D-alanine (R04617, EC 6.3.2.10). Catalysed by UDP-N-acetylmuramoyl-tripeptide--D-alanyl-D-alanine ligase: murF (U0358_02275).
L-Homoserine <=> L-Aspartate 4-semialdehyde. L-Homoserine + NAD+ <=> L-Aspartate 4-semialdehyde + NADH + H+ (R01773, EC 1.1.1.3). Catalysed by bifunctional aspartokinase / homoserine dehydrogenase 2: U0358_12720.
L-Homoserine <=> L-Aspartate 4-semialdehyde. L-Homoserine + NADP+ <=> L-Aspartate 4-semialdehyde + NADPH + H+ (R01775, EC 1.1.1.3). Catalysed by bifunctional aspartokinase / homoserine dehydrogenase 2: U0358_12720.

## Modules complete in this genome
Lysine biosynthesis, succinyl-DAP pathway, aspartate => lysine (M00016)
